cmtKEGG (sysbiomics/Cordyceps_militaris-GEM): Porphyrin and chlorophyll metabolism
Organism: an organism or community that the file does not name
20 reactions and 19 genes.

1. succinyl-CoA:glycine C-succinyltransferase (decarboxylating) (R00830), EC 2.3.1.37
   Glycine + Succinyl-CoA <=> CoA + CO2 + 5-Aminolevulinate  (system)
   Genes: CCM_01504
   Note: Included by getKEGGModelFromOrganism (without HMMs)

2. 5-aminolevulinate hydro-lyase (adding 5-aminolevulinate and cyclizing; porphobilinogen-forming) (R00036), EC 4.2.1.24
   2 5-Aminolevulinate <=> 2 H2O + Porphobilinogen  (system)
   Genes: CCM_00935
   Note: Included by getKEGGModelFromOrganism (without HMMs)

3. porphobilinogen:(4-[2-carboxyethyl]-3-[carboxymethyl]pyrrol-2-yl)methyltransferase (hydrolysing); (R00084), EC 2.5.1.61
   H2O + 4 Porphobilinogen <=> 4 Ammonia + Hydroxymethylbilane  (system)
   Genes: CCM_01870 or CCM_09407
   Note: Included by getKEGGModelFromOrganism (without HMMs)

4. Hydroxymethylbilane hydro-lyase(cyclizing) (R03165), EC 4.2.1.75
   Hydroxymethylbilane <=> H2O + Uroporphyrinogen III  (system)
   Genes: CCM_01233
   Note: Included by getKEGGModelFromOrganism (without HMMs)

5. S-adenosyl-L-methionine:uroporphyrin-III C-methyltransferase (R03194), EC 2.1.1.107
   2 S-Adenosyl-L-methionine + Uroporphyrinogen III <=> 2 S-Adenosyl-L-homocysteine + Precorrin 2  (system)
   Genes: CCM_00963
   Note: Included by getKEGGModelFromOrganism (without HMMs)

6. S-Adenosyl-L-methionine:uroporphyrin-III C-methyltransferase (R03947), EC 1.3.1.76
   NAD+ + Precorrin 2 <=> NADH + H+ + Sirohydrochlorin  (system)
   Genes: CCM_04648
   Note: Included by getKEGGModelFromOrganism (without HMMs)

7. S-Adenosyl-L-methionine:uroporphyrin-III C-methyltransferase (R02864), EC 4.99.1.4
   2 H+ + Siroheme <=> Sirohydrochlorin + Fe2+  (system)
   Genes: CCM_04648
   Note: Included by getKEGGModelFromOrganism (without HMMs)

8. Fe(II):oxygen oxidoreductase; (R00078), EC 1.16.3.1
   Oxygen + 4 H+ + 4 Fe2+ => 2 H2O + 4 Fe3+  (system)
   Genes: CCM_00224
   Note: Included by getKEGGModelFromOrganism (without HMMs)

9. protoheme ferro-lyase (protoporphyrin-forming) (R00310), EC 4.99.1.1
   Protoporphyrin + Fe2+ <=> Heme + 2 H+  (system)
   Genes: CCM_03004
   Note: Included by getKEGGModelFromOrganism (without HMMs)

10. Cytochrome c apocytochrome-c-lyase (R02480), EC 4.4.1.17
   Heme + Apocytochrome c => Cytochrome c  (system)
   Genes: CCM_04455 or CCM_08580
   Note: Included by getKEGGModelFromOrganism (without HMMs)

11. (2E,6E)-farnesyl-diphosphate:protoheme IX farnesyltranstransferase (R07411), EC 2.5.1.141
   H2O + Heme + trans,trans-Farnesyl diphosphate <=> Diphosphate + Heme O  (system)
   Genes: CCM_08191
   Note: Included by getKEGGModelFromOrganism (without HMMs)

12. rxn05121 (R07412)
   Heme O <=> Heme A  (system)
   Genes: CCM_05057
   Note: Included by getKEGGModelFromOrganism (without HMMs)

13. Fe-coproporphyrin-III ferro-lyase (coproporphyrin-III-forming) (R11329), EC 4.99.1.9
   2 H+ + Fe-coproporphyrin III <=> Coproporphyrin III + Fe2+  (system)
   Genes: CCM_03004
   Note: Included by getKEGGModelFromOrganism (without HMMs)

14. coproporphyrinogen-III:oxygen oxidoreductase (coproporphyrin-forming) (R04178), EC 1.3.3.15
   3 Oxygen + Coproporphyrinogen III <=> 3 Hydrogen peroxide + Coproporphyrin III  (system)
   Genes: CCM_06985
   Note: Included by getKEGGModelFromOrganism (without HMMs)

15. Uroporphyrinogen-III carboxy-lyase (R03197), EC 4.1.1.37
   Uroporphyrinogen III <=> 4 CO2 + Coproporphyrinogen III  (system)
   Genes: CCM_06673
   Note: Included by getKEGGModelFromOrganism (without HMMs)

16. Coproporphyrinogen:oxygen oxidoreductase(decarboxylating) (R03220), EC 1.3.3.3
   Oxygen + Coproporphyrinogen III <=> 2 H2O + 2 CO2 + Protoporphyrinogen IX  (system)
   Genes: CCM_07483
   Note: Included by getKEGGModelFromOrganism (without HMMs)

17. protoporphyrinogen-IX:oxygen oxidoreductase (R03222), EC 1.3.3.4
   3 Oxygen + Protoporphyrinogen IX <=> 3 Hydrogen peroxide + Protoporphyrin  (system)
   Genes: CCM_06985
   Note: Included by getKEGGModelFromOrganism (without HMMs)

18. rxn02265 (R03166)
   Hydroxymethylbilane <=> H2O + Uroporphyrinogen I  (system)
   Note: Included by getKEGGModelFromOrganism (without HMMs). Spontaneous reaction

19. Uroporphyrinogen I carboxy-lyase (R04972), EC 4.1.1.37
   Uroporphyrinogen I <=> 4 CO2 + Coproporphyrinogen I  (system)
   Genes: CCM_06673
   Note: Included by getKEGGModelFromOrganism (without HMMs)

20. L-glutamate:tRNA(Glu) ligase (AMP-forming) (R05578), EC 6.1.1.17, 6.1.1.24
   ATP + L-Glutamate + tRNA(Glu) <=> Diphosphate + AMP + L-Glutamyl-tRNA(Glu)  (system)
   Genes: CCM_01939 or CCM_07973 or CCM_09428
   Note: Included by getKEGGModelFromOrganism (without HMMs)